L-tryptophan degradation X (mammalian, via tryptamine) in an organism or community that the file does not name
Subsystem of filtered-Reactions.tbl (DriesClose/Validation-PaRMMoSaHN), a genome-scale metabolic model of an organism or community that the file does not name. It holds 44 reactions and 6 genes.

- H2O + NADP + 2,5-Dioxopentanoate ⇌ 2 H+ + 2-Oxoglutarate + NADPH in the cytosol. 2,5-dioxopentanoate:NADP+ 5-oxidoreductase (EC 1.2.1.3, 1.1.1.70), encoded by OCPOBL_10960.
- H2O + NAD + Acetaldehyde → 2 H+ + NADH + Acetate in the cytosol. Acetaldehyde:NAD+ oxidoreductase (EC 1.2.1.3, 1.1.1.70), encoded by OCPOBL_10960.
- 2 H+ + NADH + beta-Alanine ⇌ H2O + NAD + 3-Aminopropanal in the cytosol. 3-aminopropanal:NAD+ oxidoreductase (EC 1.2.1.3, 1.1.1.70), encoded by OCPOBL_10960.
- H2O + NAD + D-Glyceraldehyde → 2 H+ + NADH + Glycerate in the cytosol. D-Glyceraldehyde:NAD+ oxidoreductase (EC 1.2.1.3, 1.1.1.70), encoded by OCPOBL_10960.
- H2O + NADP + 4-Aminobutanal → 2 H+ + NADPH + GABA in the cytosol. 4-Aminobutyraldehyde:NAD+ oxidoreductase (EC 1.2.1.3, 1.1.1.70), encoded by OCPOBL_10960.
- H2O + O2 + Tryptamine → H2O2 + NH3 + Indoleacetaldehyde in the cytosol. Tryptamine:oxygen oxidoreductase(deaminating)(flavin-containing) (EC 1.4.3.4, 1.4.3.9), encoded by OCPOBL_01345 or OCPOBL_01800 or OCPOBL_01850 or OCPOBL_01920.
- H2O + NAD + Indoleacetaldehyde ⇌ 2 H+ + NADH + Indoleacetate in the cytosol. Indole-3-acetaldehyde:NAD+ oxidoreductase (EC 1.2.1.3, 1.1.1.70), encoded by OCPOBL_10960.
- NADP + Tryptophol ⇌ H+ + NADPH + Indoleacetaldehyde in the cytosol. indole-3-ethanol:NADP+ oxidoreductase (EC 1.1.1.2), encoded by OCPOBL_02805.
- H2O + O2 + Tyramine → H2O2 + NH3 + 4-Hydroxyphenylacetaldehyde in the cytosol. Tyramine:oxygen oxidoreductase(deaminating)(flavin-containing) (EC 1.4.3.4, 1.4.3.9), encoded by OCPOBL_01345 or OCPOBL_01800 or OCPOBL_01850 or OCPOBL_01920.
- H2O + O2 + Aminoacetone → H2O2 + NH3 + 2-Oxopropanal in the cytosol. Aminoacetone:oxygen oxidoreductase(deaminating)(flavin-containing) (EC 1.4.3.4, 1.4.3.9), encoded by OCPOBL_01345 or OCPOBL_01800 or OCPOBL_01850 or OCPOBL_01920.
- H2O + NAD + 2-Oxopropanal → Pyruvate + 2 H+ + NADH in the cytosol. ALDEHYDE DEHYDROGENASE (EC 1.2.1.3, 1.1.1.70), encoded by OCPOBL_10960.
- H2O + O2 + Arterenol → H2O2 + NH3 + 3,4-Dihydroxymandelaldehyde in the cytosol. 4-[(1R)-2-Amino-1-hydroxyethyl]-1,2-benzenediol:oxygen oxidoreductase(deaminating)(flavin-containing) (EC 1.4.3.4, 1.4.3.9), encoded by OCPOBL_01345 or OCPOBL_01800 or OCPOBL_01850 or OCPOBL_01920.
- H2O + NAD + 3,4-Dihydroxymandelaldehyde ⇌ 2 H+ + NADH + Dihydroxymandelic acid in the cytosol. 3,4-Dihydroxymandelaldehyde:NAD+ oxidoreductase (EC 1.2.1.3, 1.1.1.70), encoded by OCPOBL_10960.
- H2O + NAD + 4-Aminobutanal → 2 H+ + NADH + GABA in the cytosol. 4-aminobutanal:NAD+ 1-oxidoreductase (EC 1.2.1.3, 1.1.1.70), encoded by OCPOBL_10960.
- H2O + O2 + Phenethylamine → H2O2 + NH3 + alpha-Tolualdehyde in the cytosol. Phenethylamine:oxygen oxidoreductase (deaminating) (EC 1.4.3.4, 1.4.3.9), encoded by OCPOBL_01345 or OCPOBL_01800 or OCPOBL_01850 or OCPOBL_01920.
- H2O + O2 + Serotonin → H2O2 + NH3 + 5-Hydroxyindoleacetaldehyde in the cytosol. 5-Hydroxytryptamine:oxygen oxidoreductase(deaminating)(flavin-containing) (EC 1.4.3.4, 1.4.3.9), encoded by OCPOBL_01345 or OCPOBL_01800 or OCPOBL_01850 or OCPOBL_01920.
- H2O + NAD + 5-Hydroxyindoleacetaldehyde ⇌ 2 H+ + NADH + 5-Hydroxyindoleacetate in the cytosol. 5-Hydroxyindoleacetaldehyde:NAD+ oxidoreductase (EC 1.2.1.3, 1.1.1.70), encoded by OCPOBL_10960.
- H2O + O2 + L-Adrenaline → H2O2 + 3,4-Dihydroxymandelaldehyde + Methanamine in the cytosol. 4-[(1R)-1-Hydroxy-2-(methylamino)ethyl]-1,2-benzenediol:oxygen oxidoreductase(deaminating)(flavin-containing) (EC 1.4.3.4, 1.4.3.9), encoded by OCPOBL_01345 or OCPOBL_01800 or OCPOBL_01850 or OCPOBL_01920.
- H2O + NAD + 2-Propyn-1-al ⇌ 2 H+ + NADH + Propynoate in the cytosol. 2-Propyn-1-al:NAD+ oxidoreductase (EC 1.2.1.3, 1.1.1.70), encoded by OCPOBL_10960.
- 2 H2O + NAD + Glucurone → 3 H+ + NADH + D-Glucarate in the cytosol. D-Glucuronolactone:NAD+ oxidoreductase (EC 1.2.1.3, 1.1.1.70), encoded by OCPOBL_10960.
- H2O + NAD + 4-Trimethylammoniobutanal ⇌ 2 H+ + NADH + gamma-butyrobetaine in the cytosol. 4-Trimethylammoniobutanal:NAD+ 1-oxidoreductase (EC 1.2.1.3, 1.1.1.70), encoded by OCPOBL_10960.
- H2O + NAD + 3-Oxo-2-methylpropanoate ⇌ 2 H+ + NADH + Methylmalonate in the cytosol. (S)-Methylmalonate semialdehyde:NAD+ oxidoreductase (EC 1.2.1.3, 1.1.1.70), encoded by OCPOBL_10960.
- H2O + O2 + N-Acetylputrescine → H2O2 + NH3 + N4-Acetylaminobutanal in the cytosol. N-Acetylputrescine:oxygen oxidoreductase(deaminating)(flavin-containing) (EC 1.4.3.4, 1.4.3.9), encoded by OCPOBL_01345 or OCPOBL_01800 or OCPOBL_01850 or OCPOBL_01920.
- H2O + NAD + N4-Acetylaminobutanal ⇌ 2 H+ + NADH + 4-Acetamidobutanoate in the cytosol. N4-Acetylaminobutanal:NAD+ oxidoreductase (EC 1.2.1.3, 1.1.1.70), encoded by OCPOBL_10960.
- H2O + NAD + Imidazole acetaldehyde ⇌ 2 H+ + NADH + 4-Imidazoleacetate in the cytosol. Imidazole acetaldehyde:NAD+ oxidoreductase (EC 1.2.1.3, 1.1.1.70), encoded by OCPOBL_10960.
- H2O + O2 + Dopamine → H2O2 + NH3 + Protocatechuatealdehyde in the cytosol. 4-(2-Aminoethyl)-1,2-benzenediol:oxygen oxidoreductase(deaminating)(flavin-containing) (EC 1.4.3.4, 1.4.3.9), encoded by OCPOBL_01345 or OCPOBL_01800 or OCPOBL_01850 or OCPOBL_01920.
- H2O + NAD + Protocatechuatealdehyde ⇌ 2 H+ + NADH + Homoprotocatechuate in the cytosol. 3,4-Dihydroxyphenylacetaldehyde:NAD+ oxidoreductase (EC 1.2.1.3, 1.1.1.70), encoded by OCPOBL_10960.
- H2O + NAD + 3alpha,7alpha-Dihydroxy-5beta-cholestan-26-al ⇌ 2 H+ + NADH + 3alpha,7alpha-Dihydroxy-5beta-cholestanate in the cytosol. 3alpha,7alpha-Dihydroxy-5beta-cholestan-26-al:NAD+ oxidoreductase (EC 1.2.1.3, 1.1.1.70), encoded by OCPOBL_10960.
- H2O + O2 + 3-Methylhistamine → H2O2 + NH3 + Methylimidazoleacetaldehyde in the cytosol. N-Methylhistamine:oxygen oxidoreductase (deaminating) (copper-containing) (EC 1.4.3.4, 1.4.3.9), encoded by OCPOBL_01345 or OCPOBL_01800 or OCPOBL_01850 or OCPOBL_01920.
- H2O + O2 + 3-Methoxytyramine → H2O2 + NH3 + 3-Methoxy-4-hydroxyphenylacetaldehyde in the cytosol. 3-Methoxytyramine:oxygen oxidoreductase (deaminating) (copper-containing) (EC 1.4.3.4, 1.4.3.9), encoded by OCPOBL_01345 or OCPOBL_01800 or OCPOBL_01850 or OCPOBL_01920.
- H2O + O2 + L-Normetanephrine → H2O2 + NH3 + 3-Methoxy-4-hydroxyphenylglycolaldehyde in the cytosol. L-Normetanephrine:oxygen oxidoreductase (deaminating) (copper-containing) (EC 1.4.3.4, 1.4.3.9), encoded by OCPOBL_01345 or OCPOBL_01800 or OCPOBL_01850 or OCPOBL_01920.
- H2O + NAD + 3-Methoxy-4-hydroxyphenylglycolaldehyde ⇌ 2 H+ + NADH + Vanillylmandelic acid in the cytosol. 3-Methoxy-4-hydroxyphenylglycolaldehyde:NAD+ oxidoreductase (EC 1.2.1.3, 1.1.1.70), encoded by OCPOBL_10960.
- H2O + O2 + L-Metanephrine → H2O2 + Methanamine + 3-Methoxy-4-hydroxyphenylglycolaldehyde in the cytosol. L-Metanephrine:oxygen oxidoreductase (deaminating) (flavin-containing) (EC 1.4.3.4, 1.4.3.9), encoded by OCPOBL_01345 or OCPOBL_01800 or OCPOBL_01850 or OCPOBL_01920.
- O2 + 3-Hydroxykynurenamine → H2O2 + NH3 + Quinoline-4,8-diol in the cytosol. 3-Hydroxykynurenamine:oxygen oxidoreductase(deaminating)(flavin-containing) (EC 1.4.3.4, 1.4.3.9), encoded by OCPOBL_01345 or OCPOBL_01800 or OCPOBL_01850 or OCPOBL_01920.
- O2 + 5-Hydroxykynurenamine → H2O2 + NH3 + Quinoline-4,6-diol in the cytosol. 5-Hydroxykynurenamine:oxygen oxidoreductase(deaminating)(flavin-containing) (EC 1.4.3.4, 1.4.3.9), encoded by OCPOBL_01345 or OCPOBL_01800 or OCPOBL_01850 or OCPOBL_01920.
- H2O + NAD + 2-Chloroethanal ⇌ 2 H+ + NADH + Chloroacetic acid in the cytosol. Chloroacetaldehyde:NAD+ oxidoreductase (EC 1.2.1.3, 1.1.1.70), encoded by OCPOBL_10960.
- H2O + NAD + Perillaldehyde ⇌ 2 H+ + NADH + Perillic acid in the cytosol. Aldehyde:NAD+ oxidoreductase (EC 1.2.1.3, 1.1.1.70), encoded by OCPOBL_10960.
- H2O + NAD + octanal ⇌ 2 H+ + NADH + octanoate in the cytosol. 1-octanal dehydrogenase (NAD+) (EC 1.2.1.3, 1.1.1.70), encoded by OCPOBL_10960.
- H2O + NAD + 1-Octanal ⇌ 2 H+ + NADH + octanoate in the cytosol. fatty aldehyde dehydrogenase (EC 1.2.1.3, 1.1.1.70), encoded by OCPOBL_10960.
- H2O + O2 + Didemethylcitalopram → H2O2 + NH3 + Citalopram aldehyde in the cytosol. didemethylcitalopram:oxygen oxidoreductase(deaminating)(flavin-containing) (EC 1.4.3.4, 1.4.3.9), encoded by OCPOBL_01345 or OCPOBL_01800 or OCPOBL_01850 or OCPOBL_01920.
- H2O + O2 + Citalopram → H2O2 + Citalopram aldehyde + (CH3)2NH in the cytosol. Citalopram:oxygen oxidoreductase(deaminating)(flavin-containing) (EC 1.4.3.4, 1.4.3.9), encoded by OCPOBL_01345 or OCPOBL_01800 or OCPOBL_01850 or OCPOBL_01920.
- H2O + O2 + Demethylcitalopram → H2O2 + Methanamine + Citalopram aldehyde in the cytosol. Demethylcitalopram:oxygen oxidoreductase(deaminating)(flavin-containing) (EC 1.4.3.4, 1.4.3.9), encoded by OCPOBL_01345 or OCPOBL_01800 or OCPOBL_01850 or OCPOBL_01920.
- H2O + NADP + Acetaldehyde → 2 H+ + NADPH + Acetate in the cytosol. aldehyde dehydrogenase, putative / antiquitin, putative (EC 1.2.1.3, 1.1.1.70), encoded by OCPOBL_10960.
- H2O + NAD + 3-Butyn-1-al ⇌ 2 H+ + NADH + 3-Butynoate in the cytosol. 3-Butyn-1-al:NAD+ oxidoreductase (EC 1.2.1.3, 1.1.1.70), encoded by OCPOBL_10960.